Lysine degradation in Pseudomonas fluorescens
Subsystem of Pseudomonas_fluorescens_PfO-1_SEED_model (yw595/SEED), a genome-scale metabolic model of Pseudomonas fluorescens. It holds 9 reactions and 9 genes.

- L-Lysine + H+ → CO2 + Cadaverine in the cytosol. L-Lysine carboxy-lyase (EC 4.1.1.18), encoded by (peg.2347) or (peg.858).
- O2 + L-Lysine → H2O + CO2 + 5-Aminopentanamide in the cytosol. L-Lysine:oxygen 2-oxidoreductase (decarboxylating) (EC 1.13.12.2), encoded by peg.4277.
- H2O + 5-Aminopentanamide → NH3 + 5-Aminopentanoate in the cytosol. 5-Aminopentanamide amidohydrolase (EC 3.5.1.30), encoded by peg.4278.
- 2-Oxoglutarate + 5-Aminopentanoate ⇌ L-Glutamate + 5-Oxopentanoate in the cytosol. 5-Aminopentanoate:2-oxoglutarate aminotransferase (EC 2.6.1.48), encoded by peg.382.
- H2O + NAD + 5-Oxopentanoate ⇌ NADH + 2 H+ + Glutarate in the cytosol. glutarate-semialdehyde:NAD+ oxidoreductase (EC 1.2.1.20), encoded by peg.381.
- O2 + L-Pipecolate → H2O2 + delta1-Piperideine-6-L-carboxylate in the cytosol. L-Pipecolate:oxygen 1,6-oxidoreductase (EC 1.5.3.7), encoded by peg.233.
- FAD + L-Pipecolate ⇌ delta1-Piperideine-6-L-carboxylate + FADH2 in the cytosol. L-Pipecolate:(acceptor) 1,6-oxidoreductase (EC 1.5.99.3), encoded by peg.232.
- NAD + L-Pipecolate ⇌ NADH + H+ + delta1-Piperideine-2-carboxylate in the cytosol. L-Pipecolate:NAD+ 2-oxidoreductase (EC 1.5.1.1), encoded by peg.2860.
- NADP + L-Pipecolate ⇌ NADPH + H+ + delta1-Piperideine-2-carboxylate in the cytosol. L-Pipecolate:NADP+ 2-oxidoreductase (EC 1.5.1.1), encoded by peg.2860.

Genes: peg.2347, peg.858, peg.4277, peg.4278, peg.233, peg.2860, peg.382, peg.232, peg.381